Fatty Acid Metabolism in an organism or community that the file does not name
Subsystem of SsalmonicidaATCC50377 (maureencarey/paradigm), a genome-scale metabolic model of an organism or community that the file does not name. It holds 16 reactions and 3 genes.
The model file names no subsystems; reactions are grouped by the subsystem or pathway that their identifiers have in BiGG, VMH, KEGG or MetaCyc, so a group may be only a fragment of its pathway.

1. Coniferonic acid:CoA ligase (AMP-forming) (CACOAL)
   ATP + Coniferonic acid (18:4(5Z,9Z,12Z,15Z)) + CoA -> AMP + Coniferonyl-coa + H+ + Diphosphate  (cytoplasm)
   Genes: SS50377_12250-t26_1-p1

2. Fatty acid  CoA ligase  tetradecenoate (FACOAL141), EC 6.2.1.3
   ATP + CoA + Tetradecenoate (n-C14:1) -> AMP + Diphosphate + Tetradecenoyl-CoA (n-C14:1CoA)  (cytoplasm)
   Genes: SS50377_17341-t26_1-p1

3. Pinolenic acid:CoA ligase (AMP-forming) (PACOAL)
   ATP + CoA + Pinolenic acid (18:3(5Z,9Z,12Z)) -> AMP + Pinolenyl-coa + Diphosphate  (cytoplasm)
   Genes: SS50377_12250-t26_1-p1

4. Long-Chain-Fatty-Acid Coenzyme A Ligase (HMR_0188)
   ATP + CoA + Dodecanoate (n-C12:0) -> AMP + Dodecanoyl-CoA (n-C12:0CoA) + Diphosphate  (cytoplasm)

5. Hexanoyl-CoA:acetyl-CoA C-acyltransferase (ACACT3c), EC 2.3.1.9
   3-Oxooctanoyl-CoA + CoA -> Acetyl-CoA + Hexanoyl-CoA (n-C6:0CoA)  (cytoplasm)

6. Fatty acid synthase  n C80   lumped reaction (FAS80_L), EC 2.3.1.85
   Acetyl-CoA + 8 H+ + 3 Malonyl CoA + 6 NADPH -> 3 CO2 + 4 CoA + 2 H2O + 6 NADP+ + Octanoate (n-C8:0)  (cytoplasm)

7. (S)-Hydroxyoctanoyl-CoA hydro-lyase (ECOAH3_1c), EC 4.2.1.17, 4.2.1.74
   H2O + Trans-Oct-2-enoyl-CoA -> (S)-3-Hydroxyoctanoyl-CoA  (cytoplasm)

8. Fatty acid synthase  n C240   lumped reaction (FAS240_L)
   9 H+ + 3 Malonyl CoA + 6 NADPH + Octadecanoate (n-C18:0) -> 3 CO2 + 3 CoA + 3 H2O + 6 NADP+ + Tetracosanoate n C240  (cytoplasm)
   Genes: SS50377_16582-t26_1-p1

9. Fatty acid synthase  n C260 (FAS260)
   3 H+ + Malonyl CoA + 2 NADPH + Tetracosanoate n C240 -> CO2 + CoA + H2O + Hexacosanoate n C260 + 2 NADP+  (cytoplasm)
   Genes: SS50377_16582-t26_1-p1

10. Fatty acyl ACP hydrolase (FA180ACPH), EC 3.1.2.14
   H2O + Octadecanoyl-ACP (n-C18:0ACP) -> Acyl carrier protein + H+ + Octadecanoate (n-C18:0)  (cytoplasm)

11. Long-chain-fatty-acid-[acyl-carrier-protein] ligase (18:1(11Z)) (AACPS5_1c)
   Acyl carrier protein + ATP + Octadecenoate (n-C18:1) -> AMP + H+ + Cis-octadec-11-enoyl-[acyl-carrier protein] (n-C18:1) + Diphosphate  (cytoplasm)
   Genes: SS50377_12250-t26_1-p1

12. Long-chain-fatty-acid-[acyl-carrier-protein] ligase (18:0) (AACPS6_1c), EC 6.2.1.20
   Acyl carrier protein + ATP + Octadecanoate (n-C18:0) -> AMP + H+ + Octadecanoyl-ACP (n-C18:0ACP) + Diphosphate  (cytoplasm)
   Genes: SS50377_12250-t26_1-p1

13. Long-chain-fatty-acid-[acyl-carrier-protein] ligase (18:1(9Z)) (AACP1819ZSc)
   Acyl carrier protein + ATP + Octadecenoate (18:1(9Z)) -> AMP + H+ + Cis-octadec-9-enoyl-[acyl-carrier protein] ((9Z)-n-C18:1) + Diphosphate  (cytoplasm)
   Genes: SS50377_12250-t26_1-p1

14. Long-chain-fatty-acid-[acyl-carrier-protein] ligase (14:0) (AACPS1_1c), EC 6.2.1.20
   Acyl carrier protein + ATP + Tetradecanoate (n-C14:0) -> AMP + H+ + Myristoyl-ACP (n-C14:0ACP) + Diphosphate  (cytoplasm)
   Genes: SS50377_12250-t26_1-p1

15. Long-chain-fatty-acid-[acyl-carrier-protein] ligase (16:0) (AACPS3_1c), EC 6.2.1.20
   Acyl carrier protein + ATP + Hexadecanoate (n-C16:0) -> AMP + H+ + Palmitoyl-ACP (n-C16:0ACP) + Diphosphate  (cytoplasm)
   Genes: SS50377_12250-t26_1-p1

16. Long-chain-fatty-acid-[acyl-carrier-protein] ligase (16:1(9Z)) (AACPS4_1c)
   Acyl carrier protein + ATP + Hexadecenoate (n-C16:1) -> AMP + H+ + Cis-hexadec-9-enoyl-[acyl-carrier protein] (n-C16:1) + Diphosphate  (cytoplasm)
   Genes: SS50377_12250-t26_1-p1

Genes: SS50377_16582-t26_1-p1, SS50377_12250-t26_1-p1, SS50377_17341-t26_1-p1